Folate metabolism in Escherichia coli O26 H11 str CFSAN001629
Subsystem of AGORA2 Escherichia coli O26 H11 str CFSAN001629, a genome-scale metabolic model of Escherichia coli O26 H11 str CFSAN001629, version 2.01. It holds 24 reactions and 19 genes.

- chorismate + L-glutamine -> 4-amino-4-deoxychorismate + L-glutamate in the cytosol. 4-amino-4-deoxychorismate synthase (EC 2.6.1.85), encoded by 1232150.3.1721_21.peg or 1232150.3.3620_22.peg. MetaNetX MNXR30623.
- 4-amino-4-deoxychorismate -> 4-Aminobenzoate + H+ + Pyruvate in the cytosol. 4-aminobenzoate synthase (EC 4.1.3.38), encoded by 1232150.3.2325.peg. MetaNetX MNXR467.
- 2-Amino-4-hydroxy-6-hydroxymethyl-7,8-dihydropteridine + 4-Aminobenzoate -> Dihydropteroate + H2O in the cytosol. dihydropteroate synthase (EC 2.5.1.15), encoded by CFSAN001629_RS24805. MetaNetX MNXR1587.
- ATP + Dihydropteroate + L-glutamate -> ADP + 7,8-Dihydrofolate + H+ + phosphate in the cytosol. dihydrofolate synthase (EC 6.3.2.12), encoded by 1232150.3.4420_11_19.peg. MetaNetX MNXR32670.
- 7,8-Dihydrofolate + NADP+ <-> Folate + NADPH in the cytosol. dihydrofolate reductase (EC 1.5.1.3), encoded by CFSAN001629_RS08750 or CFSAN001629_RS20515. MetaNetX MNXR2269.
- 7,8-Dihydrofolate + H+ + NADPH <-> NADP+ + 5,6,7,8-Tetrahydrofolate in the cytosol. Dihydrofolate Reductase (EC 1.5.1.3), encoded by 1232150.3.1339_12.peg. Rhea 15012; KEGG R00939; MetaNetX MNXR97401.
- ATP + L-glutamate + 5,6,7,8-Tetrahydrofolate -> ADP + H+ + phosphate + Tetrahydrofolyl-[Glu](2) in the cytosol. TetrahydrofolateL-glutamate gamma-ligase (ADP-forming) (EC 6.3.2.17), encoded by 1232150.3.4420_11_19.peg. MetaNetX MNXR82872.
- 2-Amino-4-hydroxy-6-hydroxymethyl-7,8-dihydropteridine diphosphate + 4-Aminobenzoate -> Dihydropteroate + Diphosphate in the cytosol. dihydropteroate synthase (EC 2.5.1.15), encoded by 1232150.3.416.peg. MetaNetX MNXR69004.
- 10-Formyltetrahydrofolate + ATP + 4 L-glutamate -> 10-formyltetrahydrofolate-[Glu](5) + ADP + 3 H2O + H+ + phosphate in the cytosol. Folylpolyglutamate Synthetase (10Fthf) (EC 6.3.2.17), encoded by CFSAN001629_RS05995 and CFSAN001629_RS05995. MetaNetX MNXR81305.
- 7,8-dihydroneopterin 3-triphosphate(4-) + 3 H2O -> Dihydroneopterin + 2 H+ + 3 phosphate in the cytosol. alkaline phosphatase (Dihydroneopterin) (EC 3.1.3.1), encoded by CFSAN001629_RS21390. MetaNetX MNXR603.
- Dihydroneopterin -> 2-Amino-4-hydroxy-6-hydroxymethyl-7,8-dihydropteridine + glycolaldehyde in the cytosol. dihydroneopterin aldolase (EC 4.1.2.25), encoded by 1232150.3.142_7.peg. MetaNetX MNXR1567.
- 2-Amino-4-hydroxy-6-hydroxymethyl-7,8-dihydropteridine + ATP -> 2-Amino-4-hydroxy-6-hydroxymethyl-7,8-dihydropteridine diphosphate + AMP + H+ in the cytosol. 2-amino-4-hydroxy-6-hydroxymethyldihydropteridine diphosphokinase (EC 2.7.6.3), encoded by 1232150.3.343.peg. MetaNetX MNXR55638.
- meso-2,6-Diaminoheptanedioate + H2O + NADP+ <-> H+ + L-2-Amino-6-oxopimelate + NADPH + Ammonium in the cytosol. Meso-diaminopimelate D-dehydrogenase (EC 1.4.1.16), encoded by 1232150.3.5145.peg. MetaNetX MNXR93769.
- 7,8-dihydroneopterin 3-triphosphate(4-) + H2O -> Dihydroneopterin monophosphate + H+ + Diphosphate in the cytosol. Dihydroneopterin triphosphate pyrophosphatase (EC 3.6.1.-), no gene assigned. MetaNetX MNXR1717.
- Dihydroneopterin monophosphate + H2O -> Dihydroneopterin + phosphate in the cytosol. Dihydroneopterin monophosphate dephosphorylase (EC 3.6.1.-), no gene assigned. MetaNetX MNXR1716.
- 5-formyltetrahydrofolate(2-) + ATP -> ADP + 5,10-Methenyltetrahydrofolate + phosphate in the cytosol. 5-Formethyltetrahydrofolate Cyclo-Ligase (EC 6.3.3.2), encoded by CFSAN001629_RS20005. Rhea 10491; KEGG R02301; MetaNetX MNXR99668.
- H2O + 5,10-Methenyltetrahydrofolate <-> 10-Formyltetrahydrofolate + H+ in the cytosol. Methenyltetrahydrofolate Cyclohydrolase (EC 3.5.4.9), encoded by CFSAN001629_RS24135 and CFSAN001629_RS24135. Rhea 23703; KEGG R01655; MetaNetX MNXR101748.
- 10-Formyltetrahydrofolate + H2O -> Formate + H+ + 5,6,7,8-Tetrahydrofolate in the cytosol. formyltetrahydrofolate deformylase (EC 3.5.1.10), encoded by CFSAN001629_RS05090. MetaNetX MNXR2317.
- 5,10-Methylenetetrahydrofolate + NADP+ <-> 5,10-Methenyltetrahydrofolate + NADPH in the cytosol. Methylenetetrahydrofolate Dehydrogenase (NADP) (EC 1.5.1.5), encoded by CFSAN001629_RS24135 and CFSAN001629_RS24135. Rhea 22815; KEGG R01220; MetaNetX MNXR101749.
- 5-Methyltetrahydrofolate + NADP+ <-> 2 H+ + 5,10-Methylenetetrahydrofolate + NADPH in the cytosol. methylenetetrahydrofolate reductase NADPH2 (EC 1.5.1.20), encoded by CFSAN001629_RS10135. MetaNetX MNXR3645.
- GTP + H2O -> Formamidopyrimidine nucleoside triphosphate in the cytosol. GTP 7, 8-8, 9-Dihydrolase (EC 3.5.4.16), encoded by CFSAN001629_RS16790. MetaNetX MNXR2834.
- Formamidopyrimidine nucleoside triphosphate + H2O -> 2,5-Diaminopyrimidine nucleoside triphosphate + Formate + H+ in the cytosol. Formamidopyrimidine Nucleoside Triphosphate 7, 8-8, 9-Dihydrolase (EC 3.5.4.16), encoded by CFSAN001629_RS16790. MetaNetX MNXR85297.
- 2,5-Diaminopyrimidine nucleoside triphosphate -> 2,5-Diamino-6-(5-triphosphoryl-3,4-trihydroxy-2-oxopentyl)- amino-4-oxopyrimidine in the cytosol. GTP 7, 8-8, 9-Dihydrolase (EC 3.5.4.16), encoded by CFSAN001629_RS16790. MetaNetX MNXR74388.
- 7,8-dihydroneopterin 3-triphosphate(4-) + H2O -> 2,5-Diamino-6-(5-triphosphoryl-3,4-trihydroxy-2-oxopentyl)- amino-4-oxopyrimidine in the cytosol. 2-Amino-4-Hydroxy-6- (Erythro-1, 2, 3-Trihydroxypropyl) Dihydropteridine Triphosphate 7, 8-8, 9-Dihydrolase (EC 3.5.4.16), encoded by CFSAN001629_RS16790. MetaNetX MNXR74304.

Genes: 1232150.3.2325.peg, 1232150.3.1721_21.peg, 1232150.3.3620_22.peg, CFSAN001629_RS21390, 1232150.3.5145.peg, CFSAN001629_RS08750, CFSAN001629_RS20515, 1232150.3.1339_12.peg, 1232150.3.4420_11_19.peg, 1232150.3.142_7.peg, CFSAN001629_RS24805, 1232150.3.416.peg, CFSAN001629_RS05995, CFSAN001629_RS20005, CFSAN001629_RS05090, 1232150.3.343.peg, CFSAN001629_RS10135, CFSAN001629_RS24135, CFSAN001629_RS16790